KBase model GCF_000208405.1: Fructose and mannose metabolism
Organism: Selenomonas sputigena ATCC 35185
6 reactions and 7 genes.
The model file names no subsystems; reactions are grouped by the subsystem or pathway that their identifiers have in BiGG, VMH, KEGG or MetaCyc, so a group may be only a fragment of its pathway.

- ATP + D-fructose-1-phosphate <-> ADP + H+ + D-fructose-1,6-bisphosphate in the cytosol. ATP:D-fructose-1-phosphate 6-phosphotransferase (EC 2.7.1.56), encoded by SELSP_RS10155.
- D-fructose-1-phosphate <-> Glycerone-phosphate + D-Glyceraldehyde in the cytosol. D-Fructose 1-phosphate D-glyceraldehyde-3-phosphate-lyase (EC 4.1.2.13), encoded by SELSP_RS06005.
- NADP + GDP-L-fucose <-> NADPH + H+ + GDP-4-dehydro-D-rhamnose in the cytosol. GDP-L-fucose:NADP+ 4-oxidoreductase (3,5-epimerizing) (EC 1.1.1.271), encoded by SELSP_RS00220.
- D-mannose-6-phosphate <-> D-Mannose1-phosphate in the cytosol. D-Mannose 6-phosphate 1,6-phosphomutase (EC 5.4.2.8), encoded by SELSP_RS09905.
- GDP + D-Mannose1-phosphate <-> Phosphate + GDP-mannose in the cytosol. GDP:D-mannose-1-phosphate guanylyltransferase (EC 2.7.7.22), encoded by SELSP_RS00295.
- GDP-mannose -> H2O + GDP-4-dehydro-D-rhamnose in the cytosol. GDP-mannose 4,6-hydro-lyase (GDP-4-dehydro-6-deoxy-D-mannose-forming) (EC 4.2.1.47), encoded by SELSP_RS00210 and SELSP_RS00215.

Genes: SELSP_RS00210, SELSP_RS00215, SELSP_RS10155, SELSP_RS06005, SELSP_RS00295, SELSP_RS00220, SELSP_RS09905